39950.6 (emmamglass/ProbioticsAndWomensHealth): Methane metabolism
Organism: Dialister pneumosintes
5 reactions and 6 genes.
The model file names no subsystems; reactions are grouped by the subsystem or pathway that their identifiers have in BiGG, VMH, KEGG or MetaCyc, so a group may be only a fragment of its pathway.
The model names genes by KEGG entries, such as dpn:BCB69_03185. These are probably homologs, not this organism's own genes.

1. Fructose-Bisphosphate Aldolase, Putative (rxn31335_c), EC 4.1.2.13
   Glyceraldehyde3-phosphate + Glycerone-phosphate ⇌ D-fructose-1,6-bisphosphate  (cytosol)
   Genes: dpn:BCB69_03185

2. Phosphofructokinase (rxn34257_c), EC 2.7.1.11
   ATP + D-fructose-6-phosphate ⇌ ADP + H+ + D-fructose-1,6-bisphosphate  (cytosol)
   Genes: dpn:BCB69_00160

3. Fructose-1,6-Bisphosphatase, Putative / D-Fructose-1,6-Bisphosphate 1-Phosphohydrolase, Putative / Fbpase, Putative (rxn31218_c), EC 3.1.3.11
   H2O + D-fructose-1,6-bisphosphate ⇌ Phosphate + D-fructose-6-phosphate  (cytosol)
   Genes: dpn:BCB69_02895

4. 5,10-methylenetetrahydromethanopterin:glycine hydroxymethyltransferase (rxn15964_c), EC 2.1.2.-, 2.1.2.1
   H4MPT + L-Serine ⇌ 5,10-Methylenetetrahydromethanopterin + H2O + Glycine  (cytosol)
   Genes: dpn:BCB69_03120 or emt:CPZ25_004365

5. (2S)-Lactyl-2-Diphospho-5'-Guanosine:7,8-Didemethyl-8-Hydroxy-5-Deazariboflavin Lactylphosphotransferase (rxn16235_c), EC 2.7.8.28
   7,8-didemethyl-8-hydroxy-5-deazariboflavin + lactyl-(2)-diphospho-(5')-guanosine → 10-[(2S,3S,4R)-5-{[(1S)-1-carboxylatoethyl phosphonato]oxy}-2,3,4-trihydroxypentyl]-8-hydroxy- 2,4-dioxo-2H,3H,4H,10H-pyrimido[4,5-b]quinolin-3-ide + H+ + GMP  (cytosol)
   Genes: pdx:Psed_1331